One subsystem of 1328.20 (emmamglass/ProbioticsAndWomensHealth), a genome-scale metabolic model of Streptococcus anginosus: 3 reactions and 5 genes.
The model file names no subsystems; reactions are grouped by the subsystem or pathway that their identifiers have in BiGG, VMH, KEGG or MetaCyc, so a group may be only a fragment of its pathway.
Identifiers like ckp:ckrop_1741 are KEGG genes, often of other species, which seem to stand in for this genome's matching genes.

reaction | equation | compartment | EC | gene rule | PMID
ALAR | L-Alanine ⇌ D-Alanine | cytosol | 5.1.1.1 | ckp:ckrop_1741 or sang:SAIN_1432 | -
ALAALAr | 2 D-Alanine + ATP → Ala-Ala + ADP + Phosphate + H+ | cytosol | 6.3.2.4 | sang:SAIN_1285 | -
D-Alanine:poly(ribitol phosphate) ligase (AMP-forming) | (Ribitol phosphate)n + ATP + D-Alanine ⇌ O-D-Alanyl-poly(ribitol phosphate) + PPi + AMP + H+ | cytosol | 6.1.1.13 | sang:SAIN_1790 or sang:SAIN_1792 | -

Subsystem: D-Alanine metabolism